Methane metabolism in Slackia exigua (metagenomic species pangenome msp_0677c)
Subsystem of Gut microbiome atlas model msp_0677c, a genome-scale metabolic model of Slackia exigua (metagenomic species pangenome msp_0677c). It holds 3 reactions.
The model file names no subsystems; reactions are grouped by the subsystem or pathway that their identifiers have in BiGG, VMH, KEGG or MetaCyc, so a group may be only a fragment of its pathway.

1. Formate:NADP+ oxidoreductase (rxn00103), EC 1.2.1.43
   NADP + Formate => NADPH + CO2  (cytosol)

2. ATP:D-fructose-6-phosphate 1-phosphotransferase (rxn00545), EC 2.7.1.11
   ATP + D-fructose-6-phosphate => ADP + D-fructose-1,6-bisphosphate  (cytosol)

3. D-Fructose-1,6-bisphosphate D-glyceraldehyde-3-phosphate-lyase (rxn00786), EC 4.1.2.13
   D-fructose-1,6-bisphosphate <=> Glycerone-phosphate + Glyceraldehyde3-phosphate  (cytosol)